Exchange/demand reaction in Enterococcus faecium UAA210
Subsystem of AGORA2 Enterococcus faecium UAA210, a genome-scale metabolic model of Enterococcus faecium UAA210, version 2.01. It holds 164 reactions and 112 genes.

1. Demand for ATP, Cytosolic
   ATP + Water -> ADP + proton + hydrogenphosphate  (cytosol)
   MetaNetX MNXR892

2. DNA replication
   -> DNA replication  (cytosol)
   Genes: UE9_RS11255 and UE9_RS12250 and UE9_RS11300 and UE9_RS03455 and UE9_RS11425 and UE9_RS03490 and UE9_RS15600 and UE9_RS10760 and UE9_RS11495 and UE9_RS08940 and (UE9_RS07530 or UE9_RS12255) and UE9_RS03475 and UE9_RS08915 and UE9_RS11490 and unknown gene and UE9_RS11250 and UE9_RS05705 and UE9_RS03480 and UE9_RS11530 and (UE9_RS12565 or UE9_RS09815) and UE9_RS03460 and unknown gene and UE9_RS03965

3. Protein biosynthesis
   -> Protein biosynthesis  (cytosol)
   Genes: UE9_RS03725 and UE9_RS13040 and UE9_RS03810 and UE9_RS03830 and (UE9_RS04350 or UE9_RS03780) and UE9_RS03790 and UE9_RS03380 and UE9_RS03850 and UE9_RS03905 and UE9_RS03450 and UE9_RS03755 and UE9_RS03720 and UE9_RS05875 and UE9_RS07250 and UE9_RS03730 and UE9_RS04615 and UE9_RS05155 and UE9_RS03840 and UE9_RS06250 and UE9_RS03695 and UE9_RS03800 and UE9_RS13525 and UE9_RS04230 and UE9_RS13065 and UE9_RS03715 and UE9_RS03805 and UE9_RS13475 and UE9_RS09260 and UE9_RS05150 and UE9_RS03505 and UE9_RS13480 and UE9_RS03735 and UE9_RS08725 and unknown gene and UE9_RS06745 and UE9_RS09070 and UE9_RS03775 and UE9_RS10755 and UE9_RS03710 and UE9_RS12605 and UE9_RS05370 and UE9_RS03740 and UE9_RS13255 and UE9_RS10485 and UE9_RS12245 and UE9_RS07975 and UE9_RS05145 and UE9_RS03770 and UE9_RS03835 and UE9_RS10490 and UE9_RS03690 and UE9_RS03785 and UE9_RS03485 and UE9_RS05590 and UE9_RS03495 and UE9_RS05695 and UE9_RS03750 and UE9_RS03795 and UE9_RS06255 and UE9_RS03765 and UE9_RS12240 and (UE9_RS05195 or UE9_RS12850) and UE9_RS04095 and UE9_RS10220 and UE9_RS04610 and UE9_RS09780 and UE9_RS12235 and UE9_RS05865 and UE9_RS09840 and UE9_RS12725 and UE9_RS03745 and UE9_RS08855 and UE9_RS05565 and UE9_RS03760 and UE9_RS05365 and UE9_RS10480 and UE9_RS09080

4. RNA transcription
   -> RNA transcription  (cytosol)
   Genes: unknown gene and UE9_RS12555 and UE9_RS05010 and UE9_RS03445 and UE9_RS13045 and unknown gene and UE9_RS05015 and UE9_RS06340 and UE9_RS06335 and UE9_RS03845 and UE9_RS11395 and UE9_RS11525 and UE9_RS03960

Boundary reactions, cytosol, leaves the system: 2-(Hydroxymethyl)phenol; 4-Hydroxy-benzyl alcohol; 5-deoxyribose; Hydroquinone; Sodium; teichuronic acid (GlcA + GalNac, 45 repeating unit).

Boundary reactions, cytosol, both ways: 4,5-dihydroxy-2,3-pentanedione; Produced biomass; Peptidoglycan polymer (n-1 subunits).

Boundary reactions, extracellular space, both ways: 1,2-Diacyl-sn-glycerol (dioctadecanoyl, n-C18:0); 1,5-Diaminopentane; 2-Oxobutanoate; L-dopa; 4-Aminobutanoate; 4-Amino-5-hydroxymethyl-2-methylpyrimidine; 7-Aminoclonazepam; chenodeoxycholate; Acetate; Acetaldehyde; N-acetyl-D-glucosamine; (R)-Acetoin; Adenosine; Adenosylcobalamin; D-alanine; L-alanine; L-alanyl-L-aspartate; L-alanyl-L-glutamine; L-alanyl-L-glutamate; L-alanylglycine; L-alanyl-L-histidine; L-alanyl-L-leucine; L-alanyl-L-threonine; 7-Amino Nitrozepam; L-arabinose; Arabinotriose; Arbutin; L-arginine; Arsenobetaine; Biotin; calcium(2+); Cadmium; cellobiose; L-cysteinylglycine; Chloramphenicol; Choline; Cholate; Choline sulfate; Chloride; Carbon dioxide; Co2+; L-Carnitine; crotonobetaine; Cu2+; Clonazepam; Gemcitabine; 2,2-Difluorodeoxyuridine; glycochenodeoxycholate; 1,4-Dihydroxy-2-naphthoate; Dopamine; 2-deoxy-D-ribose; Ethanol; Fe2+; Fe3+; Ferrichrome; Folate; Formate; D-Fructose; Fumarate; D-Galactose; galactitol; D-Glucosamine; gamma-butyrobetaine; glycocholate; D-glucose; L-glutamine; L-glutamate; Glycine; Glycyl-L-asparagine; Glycyl-L-aspartate; glycine betaine; Glycerol; Gly-Cys; Glycyl-L-glutamine; Glycyl-L-glutamate; Glycylleucine; Glycyl-L-methionine; Glycylphenylalanine; Glycylproline; Glycyl-L-tyrosine; proton; Water; Hg2+; L-histidine; Hypoxanthine; L-isoleucine; potassium; Kestose (2 fru, 1 glc inulin-type fructo-oligosaccharide); Kestopentaose (4 fru, 1 glc inulin-type fructo-oligosaccharide); Kestotetraose (3 fru, 1 glc inulin-type fructo-oligosaccharide); D-lactate; L-lactate; Lactulose; Lactose; L-leucine; L-lysine; Maltose; Maltohexaose; maltotriose; D-Mannose; mannotriose (beta-1,4); D-Methionine; L-methionine; L-methionyl-L-alanine; L-methionine-R-sulfoxide; L-Methionine Sulfoxide; magnesium; Mn2+; D-Mannitol; Menaquinone 7; Menaquinone 8; Sodium; Nicotinate; Nitrosochloramphenicol; Ammonium; Nitrite; Nitrazepam, Benzalin, Neozepam; O2; Ornithine; Lead; Protoheme; hydrogenphosphate; (R)-Pantothenate; L-proline; Putrescine; Ubiquinone-8; D-ribose; Riboflavin; Salicin; D-glucitol; D-serine; L-serine; Siroheme; sulfate; Spermidine; Succinate; Sucrose; Taurine; taurocholate; taurochenodeoxycholate; Thiamin; L-threonine; Trehalose; L-tryptophan; Tyramine; L-tyrosine; uracil; L-valine; Xanthine; aldehydo-D-xylose.

Boundary reactions, extracellular space, both ways: Zinc.